# Mismatch repair - Bartonella sp. JB15
KEGG pathway bart03430
Organism: Bartonella sp. JB15 (Prokaryotes > Bacteria > Alphaproteobacteria > Bartonella)
Genes are placed on KEGG's reference pathway by orthology. The organism may not use every step.
Class: Genetic Information Processing > Replication and repair

[Genes]
  BJB15x_013190: DNA mismatch repair protein MutS [K03555]
  BJB15x_000850: DNA mismatch repair protein MutL [K03572]
  BJB15x_008410: ATP-dependent DNA helicase, Rep family [K03657; EC 5.6.2.4]
  BJB15x_001470: Exodeoxyribonuclease VII large subunit [K03601; EC 3.1.11.6]
  BJB15x_002830: Exodeoxyribonuclease VII small subunit [K03602; EC 3.1.11.6]
  BJB15x_005610: exonuclease RecJ [K07462; EC 3.1.-.-]
  BJB15x_004970: single-strand binding protein [K03111]
  BJB15x_005240: DNA polymerase III, alpha subunit [K02337; EC 2.7.7.7]
  BJB15x_000020: DNA polymerase III, beta subunit [K02338; EC 2.7.7.7]
  BJB15x_000470: DNA polymerase-3 subunit gamma/tau [K02343; EC 2.7.7.7]
  BJB15x_011920: DNA polymerase III, delta subunit [K02340; EC 2.7.7.7]
  BJB15x_006110: DNA polymerase III, delta prime subunit [K02341; EC 2.7.7.7]
  BJB15x_012300: DNA polymerase III, epsilon subunit [K02342; EC 2.7.7.7]
  BJB15x_004080: DNA polymerase III, chi subunit [K02339; EC 2.7.7.7]
  BJB15x_008490: DNA ligase (NAD+) [K01972; EC 6.5.1.2]
